AGORA 1.03 Ruminococcus bicirculans 80/3: Tryptophan metabolism
Organism: Ruminococcus bicirculans 80/3
8 reactions and 6 genes.

- chorismate + L-glutamine → anthranilate + L-glutamate(1-) + H+ + pyruvate in the cytosol. anthranilate synthase (EC 4.1.3.27), encoded by 1160721.6.peg.1130 and unknown gene.
- anthranilate + 5-Phospho-alpha-D-ribose 1-diphosphate → Diphosphate + N-(5-Phospho-D-ribosyl)anthranilate in the cytosol. anthranilate phosphoribosyltransferase (EC 2.4.2.18), encoded by 1160721.6.peg.1128.
- N-(5-Phospho-D-ribosyl)anthranilate ⇌ 1-(2-Carboxyphenylamino)-1-deoxy-D-ribulose 5-phosphate in the cytosol. phosphoribosylanthranilate isomerase (EC 5.3.1.24), encoded by 1160721.6.peg.1126.
- 1-(2-Carboxyphenylamino)-1-deoxy-D-ribulose 5-phosphate + H+ → C-(3-Indolyl)-glycerol 3-phosphate + CO2 + H2O in the cytosol. indole-3-glycerol-phosphate synthase (EC 4.1.1.48), encoded by 1160721.6.peg.1127.
- C-(3-Indolyl)-glycerol 3-phosphate + L-serine → Glyceraldehyde 3-phosphate + H2O + L-tryptophan in the cytosol. tryptophan synthase (indoleglycerol phosphate) (EC 4.2.1.20), encoded by 1160721.6.peg.1124 and 1160721.6.peg.1125.
- C-(3-Indolyl)-glycerol 3-phosphate → Glyceraldehyde 3-phosphate + Indole in the cytosol. tryptophan synthase (indoleglycerol phosphate) (EC 4.1.2.8, 4.2.1.20), encoded by 1160721.6.peg.1124 and 1160721.6.peg.1125.
- Indole + L-serine → H2O + L-tryptophan in the cytosol. tryptophan synthase (indole) (EC 4.2.1.122, 4.2.1.20), encoded by 1160721.6.peg.1124 and 1160721.6.peg.1125.
- chorismate + Ammonium → anthranilate + H2O + H+ + pyruvate in the cytosol. anthranilate synthase 2 (EC 4.1.3.27), encoded by 1160721.6.peg.1130 and unknown gene.

Genes: 1160721.6.peg.1128, 1160721.6.peg.1130, 1160721.6.peg.1127, 1160721.6.peg.1126, 1160721.6.peg.1124, 1160721.6.peg.1125